# Nucleotide metabolism - Bosea sp. PAMC 26642
KEGG pathway bop01232
Organism: Bosea sp. PAMC 26642 (Prokaryotes > Bacteria > Alphaproteobacteria > Allobosea)
Genes are placed on KEGG's reference pathway by orthology. The organism may not use every step.
Class: Pathway map

Guanine ribonucleotide biosynthesis, IMP => GDP,GTP (module M00050, complete in this genome)
1) IMP => Xanthosine 5'-phosphate. IMP + NAD+ + H2O <=> Xanthosine 5'-phosphate + NADH + H+ (R01130, EC 1.1.1.205). Catalysed by IMP dehydrogenase: AXW83_03160.
2) Xanthosine 5'-phosphate => GMP. ATP + Xanthosine 5'-phosphate + Ammonia <=> AMP + Diphosphate + GMP (R01230, EC 6.3.5.2). Catalysed by GMP synthase (glutamine-hydrolysing): guaA (AXW83_05860), AXW83_16245, AXW83_18350. Alternatively: ATP + Xanthosine 5'-phosphate + L-Glutamine + H2O <=> AMP + Diphosphate + GMP + L-Glutamate (R01231, EC 6.3.5.2). Catalysed by GMP synthase (glutamine-hydrolysing): guaA, AXW83_16245, AXW83_18350.
3) GMP <=> GDP. ATP + GMP <=> ADP + GDP (R00332, EC 2.7.4.8). Catalysed by guanylate kinase: AXW83_06975.
4) GDP <=> GTP. ATP + GDP <=> ADP + GTP (R00330, EC 2.7.4.6). Catalysed by nucleoside-diphosphate kinase: ndk (AXW83_05670).

Pyrimidine ribonucleotide biosynthesis, UMP => UDP/UTP,CDP/CTP (module M00052, complete in this genome)
1) UMP <=> UDP. ATP + UMP <=> ADP + UDP (R00158, EC 2.7.4.22). Catalysed by uridylate kinase: pyrH (AXW83_07080).
2) UDP <=> UTP. ATP + UDP <=> ADP + UTP (R00156, EC 2.7.4.6). Catalysed by nucleoside-diphosphate kinase: ndk.
3) UTP => CTP. ATP + UTP + Ammonia <=> ADP + Orthophosphate + CTP (R00571, EC 6.3.4.2). Catalysed by CTP synthase: AXW83_07210. Alternatively: ATP + UTP + L-Glutamine + H2O <=> ADP + Orthophosphate + CTP + L-Glutamate (R00573, EC 6.3.4.2). Catalysed by CTP synthase: AXW83_07210.
4) CTP <=> CDP. ATP + CDP <=> ADP + CTP (R00570, EC 2.7.4.6). Catalysed by nucleoside-diphosphate kinase: ndk.

Adenine ribonucleotide degradation, AMP => Urate (module M00958, complete in this genome)
1) AMP => IMP. Reaction R00181. No gene is listed for this step.
2) IMP => Inosine. IMP + H2O <=> Inosine + Orthophosphate (R01126, EC 3.1.3.5). Catalysed by 5'/3'-nucleotidase: AXW83_07855; 5'-nucleotidase / UDP-sugar diphosphatase: AXW83_14570.
3) From the substrate of step 1: AMP => Adenosine. AMP + H2O <=> Adenosine + Orthophosphate (R00183, EC 3.1.3.5). Catalysed by 5'/3'-nucleotidase: AXW83_07855; 5'-nucleotidase / UDP-sugar diphosphatase: AXW83_14570.
4) Adenosine => Inosine. Adenosine + H2O <=> Inosine + Ammonia (R01560, EC 3.5.4.4). Catalysed by purine-nucleoside/S-methyl-5'-thioadenosine phosphorylase / adenosine deaminase: AXW83_11445.
5) Inosine <=> Hypoxanthine. Inosine + Orthophosphate <=> Hypoxanthine + alpha-D-Ribose 1-phosphate (R01863, EC 2.4.2.1). Catalysed by purine-nucleoside phosphorylase: AXW83_01540; purine-nucleoside/S-methyl-5'-thioadenosine phosphorylase / adenosine deaminase: AXW83_11445.
6) Hypoxanthine => Xanthine. Hypoxanthine + NAD+ + H2O <=> Xanthine + NADH + H+ (R01768, EC 1.17.1.4). Catalysed by xanthine dehydrogenase YagR molybdenum-binding subunit: AXW83_18505, AXW83_24170; xanthine dehydrogenase YagS FAD-binding subunit: AXW83_18500, AXW83_24175; xanthine dehydrogenase small subunit: AXW83_01765; xanthine dehydrogenase large subunit: AXW83_01760; xanthine dehydrogenase YagT iron-sulfur-binding subunit: AXW83_18495, AXW83_24180.
7) Xanthine => Urate. Xanthine + NAD+ + H2O <=> Urate + NADH + H+ (R02103, EC 1.17.1.4). Catalysed by xanthine dehydrogenase YagR molybdenum-binding subunit: AXW83_18505, AXW83_24170; xanthine dehydrogenase YagS FAD-binding subunit: AXW83_18500, AXW83_24175; xanthine dehydrogenase small subunit: AXW83_01765; xanthine dehydrogenase large subunit: AXW83_01760; xanthine dehydrogenase YagT iron-sulfur-binding subunit: AXW83_18495, AXW83_24180.

Adenine ribonucleotide biosynthesis, IMP => ADP,ATP (module M00049, complete in this genome)
1) IMP => N6-(1,2-Dicarboxyethyl)-AMP. GTP + IMP + L-Aspartate <=> GDP + Orthophosphate + N6-(1,2-Dicarboxyethyl)-AMP (R01135, EC 6.3.4.4). Catalysed by adenylosuccinate synthase: AXW83_16265.
2) N6-(1,2-Dicarboxyethyl)-AMP => AMP. N6-(1,2-Dicarboxyethyl)-AMP <=> Fumarate + AMP (R01083, EC 4.3.2.2). Catalysed by adenylosuccinate lyase: AXW83_09475.
3) AMP <=> ADP. ATP + AMP <=> 2 ADP (R00127, EC 2.7.4.3). Catalysed by adenylate kinase: AXW83_08510.
4) ADP <=> ATP. ATP + NDP <=> ADP + Nucleoside triphosphate (R00331, EC 2.7.4.6). Catalysed by nucleoside-diphosphate kinase: ndk.

Guanine ribonucleotide degradation, GMP => Urate (module M00959, complete in this genome)
1) GMP => Guanosine. GMP + H2O <=> Guanosine + Orthophosphate (R01227, EC 3.1.3.5). Catalysed by 5'/3'-nucleotidase: AXW83_07855; 5'-nucleotidase / UDP-sugar diphosphatase: AXW83_14570.
2) Guanosine <=> Guanine. Guanosine + Orthophosphate <=> Guanine + alpha-D-Ribose 1-phosphate (R02147, EC 2.4.2.1). Catalysed by purine-nucleoside phosphorylase: AXW83_01540; purine-nucleoside/S-methyl-5'-thioadenosine phosphorylase / adenosine deaminase: AXW83_11445.
3) Guanine => Xanthine. Guanine + H2O <=> Xanthine + Ammonia (R01676, EC 3.5.4.3). Catalysed by guanine deaminase: AXW83_01770.
4) Xanthine => Urate. Reaction R02103 (AXW83_18505, AXW83_24170, AXW83_18500, AXW83_24175, AXW83_01765, AXW83_01760, AXW83_18495, AXW83_24180), as in step 7 of module M00958.

Deoxyribonucleotide biosynthesis, ADP/GDP/CDP/UDP => dATP/dGTP/dCTP/dUTP (module M00053, partly present)
1) ADP => dADP. dADP + Thioredoxin disulfide + H2O <=> Thioredoxin + ADP (R02017, EC 1.17.4.1). Catalysed by ribonucleoside-diphosphate reductase alpha chain: AXW83_08145.
2) dADP <=> dATP. ATP + dADP <=> ADP + dATP (R01137, EC 2.7.4.6). Catalysed by nucleoside-diphosphate kinase: ndk.
3) New starting compound: GDP => dGDP. dGDP + Thioredoxin disulfide + H2O <=> GDP + Thioredoxin (R02019, EC 1.17.4.1). Catalysed by ribonucleoside-diphosphate reductase alpha chain: AXW83_08145.
4) dGDP <=> dGTP. ATP + dGDP <=> ADP + dGTP (R01857, EC 2.7.4.6). Catalysed by nucleoside-diphosphate kinase: ndk.
5) New starting compound: CDP => dCDP. dCDP + Thioredoxin disulfide + H2O <=> Thioredoxin + CDP (R02024, EC 1.17.4.1). Catalysed by ribonucleoside-diphosphate reductase alpha chain: AXW83_08145.
6) dCDP <=> dCTP. ATP + dCDP <=> ADP + dCTP (R02326, EC 2.7.4.6). Catalysed by nucleoside-diphosphate kinase: ndk.
7) New starting compound: UDP <=> dUDP. dUDP + Thioredoxin disulfide + H2O <=> Thioredoxin + UDP (R02018, EC 1.17.4.1). Catalysed by ribonucleoside-diphosphate reductase alpha chain: AXW83_08145.
8) dUDP <=> dUTP. ATP + dUDP <=> ADP + dUTP (R02331, EC 2.7.4.6). Catalysed by nucleoside-diphosphate kinase: ndk.

Pyrimidine deoxyribonucleotide biosynthesis, UDP => dTTP (module M00938, partly present)
1) UDP <=> dUDP. Reaction R02018 (AXW83_08145), as in step 7 of module M00053.
2) dUDP <=> dUTP. Reaction R02331 (ndk), as in step 8 of module M00053.
3) dUTP => dUMP. dUTP + H2O <=> dUMP + Diphosphate (R02100, EC 3.6.1.23). Catalysed by dUTP diphosphatase: AXW83_20185.
4) dUMP => dTMP. dUMP + 5,10-Methylenetetrahydrofolate <=> Dihydrofolate + dTMP (R02101, EC 2.1.1.45). Catalysed by thymidylate synthase: AXW83_10155.
5) dTMP => dTDP. ATP + dTMP <=> ADP + dTDP (R02094, EC 2.7.4.9). Catalysed by dTMP kinase: AXW83_07425.
6) dTDP <=> dTTP. ATP + dTDP <=> ADP + dTTP (R02093, EC 2.7.4.6). Catalysed by nucleoside-diphosphate kinase: ndk.

Further reactions
  AMP => Adenine. AMP + H2O <=> Adenine + D-Ribose 5-phosphate (R00182, EC 3.2.2.4). Catalysed by AMP nucleosidase: AXW83_21440.
  Adenine <=> AMP. AMP + Diphosphate <=> Adenine + 5-Phospho-alpha-D-ribose 1-diphosphate (R00190, EC 2.4.2.7). Catalysed by adenine phosphoribosyltransferase: AXW83_11645.
  Adenine => Hypoxanthine. Adenine + H2O <=> Hypoxanthine + Ammonia (R01244, EC 3.5.4.2). Catalysed by adenine deaminase: AXW83_05595.
  Hypoxanthine => IMP. IMP + Diphosphate <=> Hypoxanthine + 5-Phospho-alpha-D-ribose 1-diphosphate (R01132, EC 2.4.2.8). Catalysed by hypoxanthine phosphoribosyltransferase: AXW83_17400.
  dGMP => Deoxyguanosine. dGMP + H2O <=> Deoxyguanosine + Orthophosphate (R01968, EC 3.1.3.5, 3.1.3.89). Catalysed by 5'/3'-nucleotidase: AXW83_07855; 5'-nucleotidase: AXW83_13640; 5'-nucleotidase / UDP-sugar diphosphatase: AXW83_14570.
  Deoxyguanosine <=> Guanine. Deoxyguanosine + Orthophosphate <=> Guanine + 2-Deoxy-D-ribose 1-phosphate (R01969, EC 2.4.2.1). Catalysed by purine-nucleoside phosphorylase: AXW83_01540.
  Guanine => GMP. GMP + Diphosphate <=> Guanine + 5-Phospho-alpha-D-ribose 1-diphosphate (R01229, EC 2.4.2.22, 2.4.2.8). Catalysed by hypoxanthine phosphoribosyltransferase: AXW83_17400; xanthine phosphoribosyltransferase: AXW83_09245.
  dGMP <=> dGDP. ATP + dGMP <=> ADP + dGDP (R02090, EC 2.7.4.8). Catalysed by guanylate kinase: AXW83_06975.
  Cytosine => Uracil. Cytosine + H2O <=> Uracil + Ammonia (R00974, EC 3.5.4.1). Catalysed by cytosine/creatinine deaminase: AXW83_21125.
  Uracil => UMP. UMP + Diphosphate <=> Uracil + 5-Phospho-alpha-D-ribose 1-diphosphate (R00966, EC 2.4.2.9). Catalysed by uracil phosphoribosyltransferase: AXW83_00630.
  UMP => Uridine. UMP + H2O <=> Uridine + Orthophosphate (R00963, EC 3.1.3.5). Catalysed by 5'/3'-nucleotidase: AXW83_07855; 5'-nucleotidase / UDP-sugar diphosphatase: AXW83_14570.
  CMP => Cytidine. CMP + H2O <=> Cytidine + Orthophosphate (R00511, EC 3.1.3.5). Catalysed by 5'/3'-nucleotidase: AXW83_07855; 5'-nucleotidase / UDP-sugar diphosphatase: AXW83_14570.
  CMP <=> CDP. ATP + CMP <=> ADP + CDP (R00512, EC 2.7.4.25). Catalysed by CMP/dCMP kinase: AXW83_20805.
  Cytidine => Uridine. Cytidine + H2O <=> Uridine + Ammonia (R01878, EC 3.5.4.5). Catalysed by cytidine deaminase: AXW83_01535.
  dUMP => dUDP. ATP + dUMP <=> ADP + dUDP (R02098, EC 2.7.4.9). Catalysed by dTMP kinase: AXW83_07425.
  dUMP => Deoxyuridine. dUMP + H2O <=> Deoxyuridine + Orthophosphate (R02102, EC 3.1.3.5, 3.1.3.89). Catalysed by 5'/3'-nucleotidase: AXW83_07855; 5'-nucleotidase: AXW83_13640; 5'-nucleotidase / UDP-sugar diphosphatase: AXW83_14570.
  dCMP => Deoxycytidine. dCMP + H2O <=> Deoxycytidine + Orthophosphate (R01664, EC 3.1.3.5, 3.1.3.89). Catalysed by 5'/3'-nucleotidase: AXW83_07855; 5'-nucleotidase: AXW83_13640; 5'-nucleotidase / UDP-sugar diphosphatase: AXW83_14570.
  dCMP <=> dCDP. ATP + dCMP <=> ADP + dCDP (R01665, EC 2.7.4.25). Catalysed by CMP/dCMP kinase: AXW83_20805.
  Deoxycytidine => Deoxyuridine. Deoxycytidine + H2O <=> Deoxyuridine + Ammonia (R02485, EC 3.5.4.5). Catalysed by cytidine deaminase: AXW83_01535.
  dCTP => dUTP. dCTP + H2O <=> dUTP + Ammonia (R02325, EC 3.5.4.13). Catalysed by dCTP deaminase: AXW83_20160.
  dTMP => Thymidine. dTMP + H2O <=> Thymidine + Orthophosphate (R01569, EC 3.1.3.5, 3.1.3.89). Catalysed by 5'/3'-nucleotidase: AXW83_07855; 5'-nucleotidase: AXW83_13640; 5'-nucleotidase / UDP-sugar diphosphatase: AXW83_14570.
  Thymidine <=> Thymine. Thymidine + Orthophosphate <=> Thymine + 2-Deoxy-D-ribose 1-phosphate (R01570, EC 2.4.2.4). Catalysed by thymidine phosphorylase: AXW83_01550.
  dTTP => dTMP. dTTP + H2O <=> dTMP + Diphosphate (R11323, EC 3.6.1.9, 3.6.1.-). Catalysed by nucleoside triphosphate diphosphatase: AXW83_07470; nucleoside triphosphate pyrophosphatase: AXW83_02655, AXW83_19350.
  Adenosine <=> Adenine. Adenosine + Orthophosphate <=> Adenine + alpha-D-Ribose 1-phosphate (R01561, EC 2.4.2.1). Catalysed by purine-nucleoside phosphorylase: AXW83_01540; purine-nucleoside/S-methyl-5'-thioadenosine phosphorylase / adenosine deaminase: AXW83_11445.
  Xanthine => Xanthosine 5'-phosphate. Xanthosine 5'-phosphate + Diphosphate <=> Xanthine + 5-Phospho-alpha-D-ribose 1-diphosphate (R02142, EC 2.4.2.22, 2.4.2.8). Catalysed by hypoxanthine phosphoribosyltransferase: AXW83_17400; xanthine phosphoribosyltransferase: AXW83_09245.
  Xanthosine 5'-phosphate => Xanthosine. Xanthosine 5'-phosphate + H2O <=> Xanthosine + Orthophosphate (R02719, EC 3.1.3.5). Catalysed by 5'/3'-nucleotidase: AXW83_07855; 5'-nucleotidase / UDP-sugar diphosphatase: AXW83_14570.
  Xanthosine <=> Xanthine. Xanthosine + Orthophosphate <=> Xanthine + alpha-D-Ribose 1-phosphate (R02297, EC 2.4.2.1). Catalysed by purine-nucleoside phosphorylase: AXW83_01540.
  ATP => AMP. ATP + H2O <=> AMP + Diphosphate (R00087, EC 3.6.1.9). Catalysed by nucleoside triphosphate diphosphatase: AXW83_07470.
  GTP => GMP. GTP + H2O <=> GMP + Diphosphate (R00426, EC 3.6.1.9). Catalysed by nucleoside triphosphate diphosphatase: AXW83_07470.
  UTP => UMP. UTP + H2O <=> UMP + Diphosphate (R00662, EC 3.6.1.9, 3.6.1.-). Catalysed by nucleoside triphosphate diphosphatase: AXW83_07470; nucleoside triphosphate pyrophosphatase: AXW83_02655, AXW83_19350.
  CTP => CMP. CTP + H2O <=> CMP + Diphosphate (R00515, EC 3.6.1.9, 3.6.1.-). Catalysed by nucleoside triphosphate diphosphatase: AXW83_07470; nucleoside triphosphate pyrophosphatase: AXW83_02655, AXW83_19350.
  XTP => Xanthosine 5'-phosphate. XTP + H2O <=> Xanthosine 5'-phosphate + Diphosphate (R02720, EC 3.6.1.66). Catalysed by XTP/dITP diphosphohydrolase: AXW83_01470.
  dIDP <=> dITP. ATP + dIDP <=> ADP + dITP (R03530, EC 2.7.4.6). Catalysed by nucleoside-diphosphate kinase: ndk.
  dITP => 2'-Deoxyinosine 5'-phosphate. dITP + H2O <=> 2'-Deoxyinosine 5'-phosphate + Diphosphate (R03531, EC 3.6.1.66). Catalysed by XTP/dITP diphosphohydrolase: AXW83_01470.
  2'-Deoxyinosine 5'-phosphate => Deoxyinosine. 2'-Deoxyinosine 5'-phosphate + H2O <=> Deoxyinosine + Orthophosphate (R12958, EC 3.1.3.5, 3.1.3.89). Catalysed by 5'/3'-nucleotidase: AXW83_07855; 5'-nucleotidase: AXW83_13640; 5'-nucleotidase / UDP-sugar diphosphatase: AXW83_14570.
  Deoxyinosine <=> Hypoxanthine. Deoxyinosine + Orthophosphate <=> Hypoxanthine + 2-Deoxy-D-ribose 1-phosphate (R02748, EC 2.4.2.1). Catalysed by purine-nucleoside phosphorylase: AXW83_01540.
  IDP <=> ITP. ATP + IDP <=> ADP + ITP (R00722, EC 2.7.4.6). Catalysed by nucleoside-diphosphate kinase: ndk.
  dAMP <=> dADP. ATP + dAMP <=> ADP + dADP (R01547, EC 2.7.4.3). Catalysed by adenylate kinase: AXW83_08510.
  dAMP => Deoxyadenosine. dAMP + H2O <=> Deoxyadenosine + Orthophosphate (R02088, EC 3.1.3.5, 3.1.3.89). Catalysed by 5'/3'-nucleotidase: AXW83_07855; 5'-nucleotidase: AXW83_13640; 5'-nucleotidase / UDP-sugar diphosphatase: AXW83_14570.
  Deoxyadenosine <=> Adenine. Deoxyadenosine + Orthophosphate <=> Adenine + 2-Deoxy-D-ribose 1-phosphate (R02557, EC 2.4.2.1). Catalysed by purine-nucleoside phosphorylase: AXW83_01540.

Modules complete in this genome
  Adenine ribonucleotide biosynthesis, IMP => ADP,ATP (M00049)
  Guanine ribonucleotide biosynthesis, IMP => GDP,GTP (M00050)
  Pyrimidine ribonucleotide biosynthesis, UMP => UDP/UTP,CDP/CTP (M00052)
  Guanine ribonucleotide degradation, GMP => Urate (M00959)
  Adenine ribonucleotide degradation, AMP => Urate (M00958)
